Inositol phosphate metabolism - Pantoea sp. SO10
KEGG pathway pans00562
Organism: Pantoea sp. SO10 (Prokaryotes > Bacteria > Enterobacteria > Pantoea)
Projected from a reference pathway through KEGG orthologs, so not all of it need apply to this organism.
Class: Metabolism > Carbohydrate metabolism

Reactions
  1D-myo-Inositol 3-phosphate => myo-Inositol. 1D-myo-Inositol 3-phosphate + H2O <=> myo-Inositol + Orthophosphate (R01187, EC 3.1.3.25). Catalysed by myo-inositol-1(or 4)-monophosphatase: FCN45_04625, suhB (FCN45_14295), FCN45_21930.
  Inositol 1-phosphate => myo-Inositol. Inositol 1-phosphate + H2O <=> myo-Inositol + Orthophosphate (R01185, EC 3.1.3.25). Catalysed by myo-inositol-1(or 4)-monophosphatase: FCN45_04625, suhB, FCN45_21930.
  myo-Inositol <=> 2,4,6/3,5-Pentahydroxycyclohexanone. myo-Inositol + NAD+ <=> 2,4,6/3,5-Pentahydroxycyclohexanone + NADH + H+ (R01183, EC 1.1.1.18). Catalysed by myo-inositol 2-dehydrogenase / D-chiro-inositol 1-dehydrogenase: FCN45_01970, FCN45_18080, FCN45_22885.
  2,4,6/3,5-Pentahydroxycyclohexanone <=> 3D-3,5/4-Trihydroxycyclohexane-1,2-dione. 2,4,6/3,5-Pentahydroxycyclohexanone <=> 3D-3,5/4-Trihydroxycyclohexane-1,2-dione + H2O (R02782, EC 4.2.1.44). Catalysed by inosose dehydratase: FCN45_02030, iolE (FCN45_18075).
  3D-3,5/4-Trihydroxycyclohexane-1,2-dione => 5-Deoxy-D-glucuronate. 3D-3,5/4-Trihydroxycyclohexane-1,2-dione + H2O <=> 5-Deoxy-D-glucuronate (R08603, EC 3.7.1.22). Catalysed by 3D-(3,5/4)-trihydroxycyclohexane-1,2-dione acylhydrolase (decyclizing): iolD (FCN45_18085).
  5-Deoxy-D-glucuronate <=> 2-Deoxy-5-keto-D-gluconic acid (R08503, EC 5.3.1.30). Catalysed by 5-deoxy-glucuronate isomerase: iolB (FCN45_18100).
  2-Deoxy-5-keto-D-gluconic acid => 2-Deoxy-5-keto-D-gluconic acid 6-phosphate. 2-Deoxy-5-keto-D-gluconic acid + ATP <=> 2-Deoxy-5-keto-D-gluconic acid 6-phosphate + ADP (R05661, EC 2.7.1.92). Catalysed by 5-dehydro-2-deoxygluconokinase: iolC (FCN45_18090).
  3-Oxopropanoate => Acetyl-CoA. 3-Oxopropanoate + CoA + NAD+ <=> Acetyl-CoA + CO2 + NADH + H+ (R00705, EC 1.2.1.18, 1.2.1.27). Catalysed by malonate-semialdehyde dehydrogenase (acetylating) / methylmalonate-semialdehyde dehydrogenase: FCN45_18105.
  3-Oxopropanoate => Acetyl-CoA. 3-Oxopropanoate + CoA + NADP+ <=> Acetyl-CoA + CO2 + NADPH + H+ (R00706, EC 1.2.1.18). Catalysed by malonate-semialdehyde dehydrogenase (acetylating) / methylmalonate-semialdehyde dehydrogenase: FCN45_18105.
  Glycerone phosphate => D-Glyceraldehyde 3-phosphate. D-Glyceraldehyde 3-phosphate <=> Glycerone phosphate (R01015, EC 5.3.1.1). Catalysed by triosephosphate isomerase (TIM): tpiA (FCN45_18865).
  myo-Inositol 4-phosphate => myo-Inositol. myo-Inositol 4-phosphate + H2O <=> myo-Inositol + Orthophosphate (R01186, EC 3.1.3.25). Catalysed by myo-inositol-1(or 4)-monophosphatase: FCN45_04625, suhB, FCN45_21930.
  1D-chiro-Inositol <=> 1-Keto-D-chiro-inositol. 1D-chiro-Inositol + NAD+ <=> 1-Keto-D-chiro-inositol + NADH + H+ (R09951, EC 1.1.1.369). Catalysed by myo-inositol 2-dehydrogenase / D-chiro-inositol 1-dehydrogenase: FCN45_01970, FCN45_18080, FCN45_22885.
  1-Keto-D-chiro-inositol <=> 2,4,6/3,5-Pentahydroxycyclohexanone (R09952, EC 5.3.99.11). Catalysed by 2-keto-myo-inositol isomerase: FCN45_18110, FCN45_22890.
